One subsystem of AGORA2 Bradyrhizobium yuanmingense CCBAU 25021, a genome-scale metabolic model of Bradyrhizobium yuanmingense CCBAU 25021, version 2.01: 30 reactions and 12 genes.

1. 3-deoxy-D-manno-octulosonic-acid 8-phosphate synthease, reversible, EC 2.5.1.55
   D-Arabinose 5-phosphate + H2O + Phosphoenolpyruvate <-> 3-Deoxy-D-manno-octulosonate 8-phosphate + phosphate  (cytosol)
   Genes: IC68_RS15945

2. 3-Deoxy-D-manno-octulosonate synthase, EC 4.1.2.23
   D-Arabinose + Pyruvate -> 3-Deoxy-D-manno-2-octulosonate  (cytosol)

3. 3-deoxy-manno-octulosonate cytidylyltransferase, EC 2.7.7.38
   CTP + 3-Deoxy-D-manno-2-octulosonate -> CMP-3-deoxy-D-manno-octulosonate + Diphosphate  (cytosol)
   Genes: IC68_RS03305

4. 3-deoxy-D-manno-octulosonic acid transferase, EC 2.4.99.13
   CMP-3-deoxy-D-manno-octulosonate + KDO-lipid IV(A) <-> CMP + H+ + KDO(2)-lipid IV(A)  (cytosol)

5. Endotoxin Synthesis (lauroyl transferase), EC 2.3.1.-
   Dodecanoyl-ACP (n-C12:0ACP) + KDO(2)-lipid IV(A) -> acyl carrier protein + KDO(2)-lipid IV(A) with laurate  (cytosol)
   Genes: IC68_RS05390

6. Endotoxin Synthesis (myristoyl transferase), EC 2.3.1.-
   KDO(2)-lipid IV(A) with laurate + Myristoyl-ACP (n-C14:0ACP) -> acyl carrier protein + KDO(2)-lipid (A)  (cytosol)

7. heptosyltransferase I (LPS core synthesis), EC 2.4.1.-
   ADP-L-glycero-D-manno-heptose + KDO(2)-lipid (A) -> ADP + H+ + heptosyl-kdo2-lipidA  (cytosol)

8. heptosyltransferase II (LPS core synthesis), EC 2.4.1.-
   ADP-L-glycero-D-manno-heptose + heptosyl-kdo2-lipidA -> ADP + H+ + heptosyl-heptosyl-kdo2-lipidA  (cytosol)
   Genes: IC68_RS31955

9. LPS heptose kinase I (LPS core synthesis), EC 2.7.1.166
   ATP + heptosyl-heptosyl-kdo2-lipidA -> ADP + H+ + phospho-heptosyl-heptosyl-kdo2-lipidA  (cytosol)

10. heptosyltransferase III (LPS core synthesis), EC 2.4.1.-
   ADP-L-glycero-D-manno-heptose + phospho-heptosyl-heptosyl-kdo2-lipidA -> ADP + H+ + heptosyl-phospho-heptosyl-heptosyl-kdo2-lipidA  (cytosol)

11. LPS heptose kinase II (LPS core synthesis), EC 2.7.1.167
   ATP + heptosyl-phospho-heptosyl-heptosyl-kdo2-lipidA -> ADP + H+ + phospho-heptosyl-phospho-heptosyl-heptosyl-kdo2-lipidA  (cytosol)

12. 3-deoxy-D-manno-octulosonic acid transferase III (LPS core biosynthesis), EC 2.4.99.12
   CMP-3-deoxy-D-manno-octulosonate + phospho-heptosyl-phospho-heptosyl-heptosyl-kdo2-lipidA -> CMP + H+ + kdo-phospho-heptosyl-phospho-heptosyl-heptosyl-kdo2-lipidA  (cytosol)

13. rhamnosyltransferase I (LPS core biosynthesis), EC 2.4.1.-
   dTDP-L-rhamnose + kdo-phospho-heptosyl-phospho-heptosyl-heptosyl-kdo2-lipidA -> dTDP + H+ + inner core oligosaccharide lipid A (E coli)  (cytosol)

14. glucosyltransferase I (LPS core synthesis), EC 2.4.1.-
   inner core oligosaccharide lipid A (E coli) + UDPglucose -> glucosyl-inner core oligosaccharide lipid A + H+ + UDP  (cytosol)

15. galactosyltransferase I (LPS core synthesis), EC 2.4.1.-
   glucosyl-inner core oligosaccharide lipid A + UDPglucose -> galactosyl-glucosyl-inner core oligosaccharide lipid A + H+ + UDP  (cytosol)

16. glucosyltransferase II (LPS core synthesis), EC 2.4.1.-
   galactosyl-glucosyl-inner core oligosaccharide lipid A + UDPglucose -> glucosyl-galactosyl-glucosyl-inner core oligosaccharide lipid A + H+ + UDP  (cytosol)

17. glucosyltransferase III (LPS core synthesis), EC 2.4.1.-
   glucosyl-galactosyl-glucosyl-inner core oligosaccharide lipid A + UDPglucose -> glucosyl-glucosyl-galactosyl-glucosyl-inner core oligosaccharide lipid A + H+ + UDP  (cytosol)

18. heptosyltransferase IV (LPS core synthesis), EC 2.4.1.56
   ADP-L-glycero-D-manno-heptose + glucosyl-glucosyl-galactosyl-glucosyl-inner core oligosaccharide lipid A -> ADP + core oligosaccharide lipid A + H+  (cytosol)

19. 3-deoxy-D-manno-octulosonic acid transferase, EC 2.4.99.12
   CMP-3-deoxy-D-manno-octulosonate + 2,3,23-Tetrakis(beta-hydroxymyristoyl)-D-glucosaminyl-1,6-beta-D-glucosamine 1,4-bisphosphate -> CMP + H+ + KDO-lipid IV(A)  (cytosol)

20. sedoheptulose 7-phosphate isomerase (reversible), EC 5.3.1.-
   Sedoheptulose 7-phosphate <-> D-Glycero-D-manno-heptose 7-phosphate  (cytosol)

21. D-glycero-D-manno-heptose 7-phosphate kinase, EC 2.7.1.167, 2.7.7.70
   ATP + D-Glycero-D-manno-heptose 7-phosphate -> ADP + D-Glycero-D-manno-heptose 1,7-bisphosphate + H+  (cytosol)

22. D-glycero-D-manno-heptose 1,7-bisphosphate phosphatase, EC 3.1.3.82, 3.1.3.83
   D-Glycero-D-manno-heptose 1,7-bisphosphate + H2O -> D-Glycero-D-manno-heptose 1-phosphate + phosphate  (cytosol)
   Genes: IC68_RS31695

23. D-glycero-D-manno-hepose 1-phosphate adenyltransferase, EC 2.7.1.167, 2.7.7.70
   ATP + D-Glycero-D-manno-heptose 1-phosphate + H+ -> ADP-D-glycero-D-manno-heptose + Diphosphate  (cytosol)

24. ADP-D-glycero-D-manno-heptose epimerase, EC 5.1.3.20
   ADP-D-glycero-D-manno-heptose -> ADP-L-glycero-D-manno-heptose  (cytosol)
   Genes: IC68_RS31960

25. dTDP-4-dehydrorhamnose reductase, reversible, EC 1.1.1.133
   dTDP-4-dehydro-6-deoxy-L-mannose(2-) + H+ + NADPH <-> dTDP-L-rhamnose + NADP+  (cytosol)
   Genes: IC68_RS34580 or IC68_RS30170

26. UDP-3-O-acetylglucosamine deacetylase, EC 3.5.1.108
   H2O + UDP-3-O-(3-hydroxytetradecanoyl)-N-acetylglucosamine -> Acetate + UDP-3-O-(3-hydroxytetradecanoyl)-D-glucosamine  (cytosol)
   Genes: IC68_RS28005

27. UDP-3-O-(3-hydroxymyristoyl)glucosamine acyltransferase, EC 2.3.1.191
   (R)-3-Hydroxytetradecanoyl-[acyl-carrier protein] + UDP-3-O-(3-hydroxytetradecanoyl)-D-glucosamine -> acyl carrier protein + H+ + UDP-2,3-bis(3-hydroxytetradecanoyl)glucosamine  (cytosol)
   Genes: IC68_RS16155

28. Lipid A disaccaride synthase, EC 2.4.1.182
   2,3-Bis(3-hydroxytetradecanoyl)-beta-D-glucosaminyl 1-phosphate + UDP-2,3-bis(3-hydroxytetradecanoyl)glucosamine -> H+ + Lipid A Disaccharide + UDP  (cytosol)
   Genes: IC68_RS16130

29. Tetraacyldisaccharide 4kinase, EC 2.7.1.130
   ATP + Lipid A Disaccharide -> ADP + H+ + 2,3,23-Tetrakis(beta-hydroxymyristoyl)-D-glucosaminyl-1,6-beta-D-glucosamine 1,4-bisphosphate  (cytosol)
   Genes: IC68_RS22660

30. UDP-sugar hydrolase, EC 3.6.1.45
   H2O + UDP-2,3-bis(3-hydroxytetradecanoyl)glucosamine -> 2 H+ + 2,3-Bis(3-hydroxytetradecanoyl)-beta-D-glucosaminyl 1-phosphate + UMP  (cytosol)

Subsystem: Lipopolysaccharide biosynthesis